One subsystem of EMBL GEMs Cryptobacterium curtum DSM 15641, a genome-scale metabolic model of Cryptobacterium curtum DSM 15641: 7 reactions and 5 genes.
The model file names no subsystems; reactions are grouped by the subsystem or pathway that their identifiers have in BiGG, VMH, KEGG or MetaCyc, so a group may be only a fragment of its pathway.

1. Sedoheptulose 1,7-bisphosphate D-glyceraldehyde-3-phosphate-lyase, EC 4.1.2.13
   Sedoheptulose 1,7-bisphosphate <=> Dihydroxyacetone phosphate + D-Erythrose 4-phosphate  (cytosol)

2. Transaldolase, EC 2.2.1.2
   Glyceraldehyde 3-phosphate + Sedoheptulose 7-phosphate <=> D-Erythrose 4-phosphate + D-Fructose 6-phosphate  (cytosol)
   Genes: WP_012803315.1

3. Transketolase, EC 2.2.1.1
   D-Erythrose 4-phosphate + D-Xylulose 5-phosphate <=> D-Fructose 6-phosphate + Glyceraldehyde 3-phosphate  (cytosol)
   Genes: WP_012802955.1 and WP_012802956.1

4. Transketolase, EC 2.2.1.1
   Alpha-D-Ribose 5-phosphate + D-Xylulose 5-phosphate <=> Glyceraldehyde 3-phosphate + Sedoheptulose 7-phosphate  (cytosol)
   Genes: WP_012802955.1 and WP_012802956.1

5. Glucose 6 phosphate isomerase, EC 5.3.1.9
   D-Glucose 6-phosphate <=> Beta D glucose 6 phosphate  (cytosol)

6. Ribose-5-phosphate isomerase, EC 5.3.1.6
   Alpha-D-Ribose 5-phosphate <=> D-Ribulose 5-phosphate  (cytosol)
   Genes: WP_015778763.1

7. Sedoheptulose-bisphosphatase, EC 3.1.3.37
   H2O + Sedoheptulose 1,7-bisphosphate => Phosphate + Sedoheptulose 7-phosphate  (cytosol)
   Genes: WP_012803187.1

Subsystem: Pentose phosphate pathway